Pathway: Metabolic pathways - Treponema peruense (part 1 of 4)
KEGG pathway tper01100
Organism: Treponema peruense (Prokaryotes > Bacteria > Spirochaetota > Treponema)
Projected from a reference pathway through KEGG orthologs, so not all of it need apply to this organism.
Class: Pathway map

## Fatty acid biosynthesis, elongation (module M00083, complete in this genome)
1. Acetyl-[acyl-carrier protein] + Malonyl-[acyl-carrier protein] <=> Acetoacetyl-[acp]. Acetyl-[acyl-carrier protein] + Malonyl-[acyl-carrier protein] <=> Acetoacetyl-[acp] + CO2 + Acyl-carrier protein (R04355, EC 2.3.1.179). Catalysed by 3-oxoacyl-[acyl-carrier-protein] synthase II: fabF (IWA51_04450), fabF (IWA51_09185).
2. Acetoacetyl-[acp] <=> (3R)-3-Hydroxybutanoyl-[acyl-carrier protein]. (3R)-3-Hydroxybutanoyl-[acyl-carrier protein] + NADP+ <=> Acetoacetyl-[acp] + NADPH + H+ (R04533, EC 1.1.1.100). Catalysed by 3-oxoacyl-[acyl-carrier protein] reductase: IWA51_04905, IWA51_05950, fabG (IWA51_09190), IWA51_11235.
3. (3R)-3-Hydroxybutanoyl-[acyl-carrier protein] <=> But-2-enoyl-[acyl-carrier protein]. (3R)-3-Hydroxybutanoyl-[acyl-carrier protein] <=> But-2-enoyl-[acyl-carrier protein] + H2O (R04428, EC 4.2.1.59). Catalysed by 3-hydroxyacyl-[acyl-carrier-protein] dehydratase: fabZ (IWA51_09180).
4. But-2-enoyl-[acyl-carrier protein] <=> Butyryl-[acp]. Butyryl-[acp] + NAD+ <=> But-2-enoyl-[acyl-carrier protein] + NADH + H+ (R04429, EC 1.3.1.9). Catalysed by enoyl-[acyl-carrier protein] reductase / trans-2-enoyl-CoA reductase (NAD+): IWA51_12260.
5. Butyryl-[acp] + Malonyl-[acyl-carrier protein] <=> 3-Oxohexanoyl-[acp]. Butyryl-[acp] + Malonyl-[acyl-carrier protein] <=> 3-Oxohexanoyl-[acp] + CO2 + Acyl-carrier protein (R04952, EC 2.3.1.179). Catalysed by 3-oxoacyl-[acyl-carrier-protein] synthase II: fabF.
6. 3-Oxohexanoyl-[acp] <=> (3R)-3-Hydroxyhexanoyl-[acyl-carrier protein]. (3R)-3-Hydroxyhexanoyl-[acyl-carrier protein] + NADP+ <=> 3-Oxohexanoyl-[acp] + NADPH + H+ (R04953, EC 1.1.1.100). Catalysed by 3-oxoacyl-[acyl-carrier protein] reductase: IWA51_04905, IWA51_05950, fabG, IWA51_11235.
7. (3R)-3-Hydroxyhexanoyl-[acyl-carrier protein] <=> trans-Hex-2-enoyl-[acp]. (3R)-3-Hydroxyhexanoyl-[acyl-carrier protein] <=> trans-Hex-2-enoyl-[acp] + H2O (R04954, EC 4.2.1.59). Catalysed by 3-hydroxyacyl-[acyl-carrier-protein] dehydratase: fabZ.
8. trans-Hex-2-enoyl-[acp] <=> Hexanoyl-[acp]. Hexanoyl-[acp] + NAD+ <=> trans-Hex-2-enoyl-[acp] + NADH + H+ (R04955, EC 1.3.1.9). Catalysed by enoyl-[acyl-carrier protein] reductase / trans-2-enoyl-CoA reductase (NAD+): IWA51_12260.
9. Hexanoyl-[acp] + Malonyl-[acyl-carrier protein] <=> 3-Oxooctanoyl-[acp]. Hexanoyl-[acp] + Malonyl-[acyl-carrier protein] <=> 3-Oxooctanoyl-[acp] + CO2 + Acyl-carrier protein (R04957, EC 2.3.1.179). Catalysed by 3-oxoacyl-[acyl-carrier-protein] synthase II: fabF.
10. 3-Oxooctanoyl-[acp] <=> (3R)-3-Hydroxyoctanoyl-[acyl-carrier protein]. (3R)-3-Hydroxyoctanoyl-[acyl-carrier protein] + NADP+ <=> 3-Oxooctanoyl-[acp] + NADPH + H+ (R04536, EC 1.1.1.100). Catalysed by 3-oxoacyl-[acyl-carrier protein] reductase: IWA51_04905, IWA51_05950, fabG, IWA51_11235.
11. (3R)-3-Hydroxyoctanoyl-[acyl-carrier protein] <=> trans-Oct-2-enoyl-[acp]. (3R)-3-Hydroxyoctanoyl-[acyl-carrier protein] <=> trans-Oct-2-enoyl-[acp] + H2O (R04537, EC 4.2.1.59). Catalysed by 3-hydroxyacyl-[acyl-carrier-protein] dehydratase: fabZ.
12. trans-Oct-2-enoyl-[acp] <=> Octanoyl-[acp]. Octanoyl-[acp] + NAD+ <=> trans-Oct-2-enoyl-[acp] + NADH + H+ (R04958, EC 1.3.1.9). Catalysed by enoyl-[acyl-carrier protein] reductase / trans-2-enoyl-CoA reductase (NAD+): IWA51_12260.
13. Octanoyl-[acp] + Malonyl-[acyl-carrier protein] <=> 3-Oxodecanoyl-[acp]. Octanoyl-[acp] + Malonyl-[acyl-carrier protein] <=> 3-Oxodecanoyl-[acp] + CO2 + Acyl-carrier protein (R04960, EC 2.3.1.179). Catalysed by 3-oxoacyl-[acyl-carrier-protein] synthase II: fabF.
14. 3-Oxodecanoyl-[acp] <=> (3R)-3-Hydroxydecanoyl-[acyl-carrier protein]. (3R)-3-Hydroxydecanoyl-[acyl-carrier protein] + NADP+ <=> 3-Oxodecanoyl-[acp] + NADPH (R04534, EC 1.1.1.100). Catalysed by 3-oxoacyl-[acyl-carrier protein] reductase: IWA51_04905, IWA51_05950, fabG, IWA51_11235.
15. (3R)-3-Hydroxydecanoyl-[acyl-carrier protein] <=> trans-Dec-2-enoyl-[acp]. (3R)-3-Hydroxydecanoyl-[acyl-carrier protein] <=> trans-Dec-2-enoyl-[acp] + H2O (R04535, EC 4.2.1.59). Catalysed by 3-hydroxyacyl-[acyl-carrier-protein] dehydratase: fabZ.
16. trans-Dec-2-enoyl-[acp] <=> Decanoyl-[acp]. Decanoyl-[acp] + NAD+ <=> trans-Dec-2-enoyl-[acp] + NADH + H+ (R04961, EC 1.3.1.9). Catalysed by enoyl-[acyl-carrier protein] reductase / trans-2-enoyl-CoA reductase (NAD+): IWA51_12260.
17. Decanoyl-[acp] + Malonyl-[acyl-carrier protein] <=> 3-Oxododecanoyl-[acp]. Decanoyl-[acp] + Malonyl-[acyl-carrier protein] <=> 3-Oxododecanoyl-[acp] + CO2 + Acyl-carrier protein (R04963, EC 2.3.1.179). Catalysed by 3-oxoacyl-[acyl-carrier-protein] synthase II: fabF.
18. 3-Oxododecanoyl-[acp] <=> (3R)-3-Hydroxydodecanoyl-[acyl-carrier protein]. (3R)-3-Hydroxydodecanoyl-[acyl-carrier protein] + NADP+ <=> 3-Oxododecanoyl-[acp] + NADPH + H+ (R04964, EC 1.1.1.100). Catalysed by 3-oxoacyl-[acyl-carrier protein] reductase: IWA51_04905, IWA51_05950, fabG, IWA51_11235.
19. (3R)-3-Hydroxydodecanoyl-[acyl-carrier protein] <=> trans-Dodec-2-enoyl-[acp]. (3R)-3-Hydroxydodecanoyl-[acyl-carrier protein] <=> trans-Dodec-2-enoyl-[acp] + H2O (R04965, EC 4.2.1.59). Catalysed by 3-hydroxyacyl-[acyl-carrier-protein] dehydratase: fabZ.
20. trans-Dodec-2-enoyl-[acp] <=> Dodecanoyl-[acyl-carrier protein]. Dodecanoyl-[acyl-carrier protein] + NAD+ <=> trans-Dodec-2-enoyl-[acp] + NADH + H+ (R04724, EC 1.3.1.9). Catalysed by enoyl-[acyl-carrier protein] reductase / trans-2-enoyl-CoA reductase (NAD+): IWA51_12260.
21. Dodecanoyl-[acyl-carrier protein] + Malonyl-[acyl-carrier protein] <=> 3-Oxotetradecanoyl-[acp]. Dodecanoyl-[acyl-carrier protein] + Malonyl-[acyl-carrier protein] <=> 3-Oxotetradecanoyl-[acp] + CO2 + Acyl-carrier protein (R04726, EC 2.3.1.179). Catalysed by 3-oxoacyl-[acyl-carrier-protein] synthase II: fabF.
22. 3-Oxotetradecanoyl-[acp] <=> (3R)-3-Hydroxytetradecanoyl-[acyl-carrier protein]. (3R)-3-Hydroxytetradecanoyl-[acyl-carrier protein] + NADP+ <=> 3-Oxotetradecanoyl-[acp] + NADPH + H+ (R04566, EC 1.1.1.100). Catalysed by 3-oxoacyl-[acyl-carrier protein] reductase: IWA51_04905, IWA51_05950, fabG, IWA51_11235.
23. (3R)-3-Hydroxytetradecanoyl-[acyl-carrier protein] <=> trans-Tetradec-2-enoyl-[acp]. (3R)-3-Hydroxytetradecanoyl-[acyl-carrier protein] <=> trans-Tetradec-2-enoyl-[acp] + H2O (R04568, EC 4.2.1.59). Catalysed by 3-hydroxyacyl-[acyl-carrier-protein] dehydratase: fabZ.
24. trans-Tetradec-2-enoyl-[acp] <=> Tetradecanoyl-[acp]. Tetradecanoyl-[acp] + NAD+ <=> trans-Tetradec-2-enoyl-[acp] + NADH + H+ (R04966, EC 1.3.1.9). Catalysed by enoyl-[acyl-carrier protein] reductase / trans-2-enoyl-CoA reductase (NAD+): IWA51_12260.
25. Tetradecanoyl-[acp] + Malonyl-[acyl-carrier protein] <=> 3-Oxohexadecanoyl-[acp]. Tetradecanoyl-[acp] + Malonyl-[acyl-carrier protein] <=> 3-Oxohexadecanoyl-[acp] + CO2 + Acyl-carrier protein (R04968, EC 2.3.1.179). Catalysed by 3-oxoacyl-[acyl-carrier-protein] synthase II: fabF.
26. 3-Oxohexadecanoyl-[acp] <=> (3R)-3-Hydroxypalmitoyl-[acyl-carrier protein]. (3R)-3-Hydroxypalmitoyl-[acyl-carrier protein] + NADP+ <=> 3-Oxohexadecanoyl-[acp] + NADPH + H+ (R04543, EC 1.1.1.100). Catalysed by 3-oxoacyl-[acyl-carrier protein] reductase: IWA51_04905, IWA51_05950, fabG, IWA51_11235.
27. (3R)-3-Hydroxypalmitoyl-[acyl-carrier protein] <=> trans-Hexadec-2-enoyl-[acp]. (3R)-3-Hydroxypalmitoyl-[acyl-carrier protein] <=> trans-Hexadec-2-enoyl-[acp] + H2O (R04544, EC 4.2.1.59). Catalysed by 3-hydroxyacyl-[acyl-carrier-protein] dehydratase: fabZ.
28. trans-Hexadec-2-enoyl-[acp] <=> Hexadecanoyl-[acp]. Hexadecanoyl-[acp] + NAD+ <=> trans-Hexadec-2-enoyl-[acp] + NADH + H+ (R04969, EC 1.3.1.9). Catalysed by enoyl-[acyl-carrier protein] reductase / trans-2-enoyl-CoA reductase (NAD+): IWA51_12260.

## Valine/isoleucine biosynthesis, pyruvate => valine / 2-oxobutanoate => isoleucine (module M00019, complete in this genome)
1. Pyruvate <=> (S)-2-Acetolactate. (S)-2-Acetolactate + CO2 <=> 2 Pyruvate (R00226, EC 2.2.1.6). Catalysed by acetolactate synthase I/II/III large subunit: ilvB (IWA51_09320), ilvB (IWA51_10465); acetolactate synthase I/III small subunit: ilvN (IWA51_03310).
2. (S)-2-Acetolactate <=> 3-Hydroxy-3-methyl-2-oxobutanoic acid (R05071, EC 1.1.1.86). Catalysed by ketol-acid reductoisomerase: ilvC (IWA51_09475).
3. 3-Hydroxy-3-methyl-2-oxobutanoic acid => (R)-2,3-Dihydroxy-3-methylbutanoate. (R)-2,3-Dihydroxy-3-methylbutanoate + NADP+ <=> 3-Hydroxy-3-methyl-2-oxobutanoic acid + NADPH + H+ (R04440, EC 1.1.1.86). Catalysed by ketol-acid reductoisomerase: ilvC.
  Alternative to steps 2-3: (S)-2-Acetolactate => (R)-2,3-Dihydroxy-3-methylbutanoate. (R)-2,3-Dihydroxy-3-methylbutanoate + NADP+ <=> (S)-2-Acetolactate + NADPH + H+ (R04439, EC 1.1.1.86). Catalysed by ketol-acid reductoisomerase: ilvC.
4. (R)-2,3-Dihydroxy-3-methylbutanoate <=> 3-Methyl-2-oxobutanoic acid. (R)-2,3-Dihydroxy-3-methylbutanoate <=> 3-Methyl-2-oxobutanoic acid + H2O (R04441, EC 4.2.1.9). Catalysed by dihydroxy-acid dehydratase: ilvD (IWA51_10470).
5. 3-Methyl-2-oxobutanoic acid <=> L-Valine. L-Valine + 2-Oxoglutarate <=> 3-Methyl-2-oxobutanoic acid + L-Glutamate (R01214, EC 2.6.1.42). Catalysed by branched-chain amino acid aminotransferase: IWA51_08820.
6. New starting compound: 2-Oxobutanoate <=> (S)-2-Aceto-2-hydroxybutanoate. Pyruvate + 2-Oxobutanoate <=> (S)-2-Aceto-2-hydroxybutanoate + CO2 (R08648, EC 2.2.1.6). Catalysed by acetolactate synthase I/II/III large subunit: ilvB; acetolactate synthase I/III small subunit: ilvN.
7. (S)-2-Aceto-2-hydroxybutanoate <=> (R)-3-Hydroxy-3-methyl-2-oxopentanoate (R05069, EC 1.1.1.86). Catalysed by ketol-acid reductoisomerase: ilvC.
8. (R)-3-Hydroxy-3-methyl-2-oxopentanoate => (R)-2,3-Dihydroxy-3-methylpentanoate. (R)-2,3-Dihydroxy-3-methylpentanoate + NADP+ <=> (R)-3-Hydroxy-3-methyl-2-oxopentanoate + NADPH + H+ (R05068, EC 1.1.1.86). Catalysed by ketol-acid reductoisomerase: ilvC.
9. (R)-2,3-Dihydroxy-3-methylpentanoate <=> (S)-3-Methyl-2-oxopentanoic acid. (R)-2,3-Dihydroxy-3-methylpentanoate <=> (S)-3-Methyl-2-oxopentanoic acid + H2O (R05070, EC 4.2.1.9). Catalysed by dihydroxy-acid dehydratase: ilvD.
10. (S)-3-Methyl-2-oxopentanoic acid <=> L-Isoleucine. L-Isoleucine + 2-Oxoglutarate <=> (S)-3-Methyl-2-oxopentanoic acid + L-Glutamate (R02199, EC 2.6.1.42). Catalysed by branched-chain amino acid aminotransferase: IWA51_08820.

## Methionine biosynthesis, aspartate => homoserine => methionine (module M00017, complete in this genome)
1. L-Aspartate <=> 4-Phospho-L-aspartate. ATP + L-Aspartate <=> ADP + 4-Phospho-L-aspartate (R00480, EC 2.7.2.4). Catalysed by aspartate kinase: IWA51_04180; bifunctional aspartokinase / homoserine dehydrogenase 1: thrA (IWA51_03300).
2. 4-Phospho-L-aspartate <=> L-Aspartate 4-semialdehyde. L-Aspartate 4-semialdehyde + Orthophosphate + NADP+ <=> 4-Phospho-L-aspartate + NADPH + H+ (R02291, EC 1.2.1.11). Catalysed by aspartate-semialdehyde dehydrogenase: asd (IWA51_08575).
3. L-Aspartate 4-semialdehyde <=> L-Homoserine. L-Homoserine + NAD+ <=> L-Aspartate 4-semialdehyde + NADH + H+ (R01773, EC 1.1.1.3). Catalysed by bifunctional aspartokinase / homoserine dehydrogenase 1: thrA. Alternatively: L-Homoserine + NADP+ <=> L-Aspartate 4-semialdehyde + NADPH + H+ (R01775, EC 1.1.1.3). Catalysed by bifunctional aspartokinase / homoserine dehydrogenase 1: thrA.
4. L-Homoserine <=> O-Succinyl-L-homoserine. Succinyl-CoA + L-Homoserine <=> CoA + O-Succinyl-L-homoserine (R01777, EC 2.3.1.46). Catalysed by homoserine O-succinyltransferase/O-acetyltransferase: metA (IWA51_09165).
5. O-Succinyl-L-homoserine <=> L-Cystathionine. O-Succinyl-L-homoserine + L-Cysteine <=> L-Cystathionine + Succinate (R03260, EC 2.5.1.48). Catalysed by cystathionine gamma-synthase: IWA51_10545.
6. From the product of step 3: L-Homoserine <=> O-Phospho-L-homoserine. ATP + L-Homoserine <=> ADP + O-Phospho-L-homoserine (R01771, EC 2.7.1.39). Catalysed by phosphoserine / homoserine phosphotransferase: thrH (IWA51_02805).
7. O-Phospho-L-homoserine <=> L-Cystathionine. Reaction R13363. No gene is listed for this step.
8. L-Cystathionine <=> L-Homocysteine. L-Cystathionine + H2O <=> L-Homocysteine + Ammonia + Pyruvate (R01286, EC 4.4.1.13). Catalysed by cysteine-S-conjugate beta-lyase: IWA51_10540.
9. L-Homocysteine <=> L-Methionine. 5-Methyltetrahydrofolate + L-Homocysteine <=> Tetrahydrofolate + L-Methionine (R00946, EC 2.1.1.13). Catalysed by 5-methyltetrahydrofolate--homocysteine methyltransferase: IWA51_09335.

## Shikimate pathway, phosphoenolpyruvate + erythrose-4P => chorismate (module M00022, complete in this genome)
1. Phosphoenolpyruvate + D-Erythrose 4-phosphate <=> 2-Dehydro-3-deoxy-D-arabino-heptonate 7-phosphate. Phosphoenolpyruvate + D-Erythrose 4-phosphate + H2O <=> 2-Dehydro-3-deoxy-D-arabino-heptonate 7-phosphate + Orthophosphate (R01826, EC 2.5.1.54). Catalysed by 3-deoxy-7-phosphoheptulonate synthase: aroF (IWA51_03305), aroF (IWA51_04370).
2. 2-Dehydro-3-deoxy-D-arabino-heptonate 7-phosphate <=> 3-Dehydroquinate. 2-Dehydro-3-deoxy-D-arabino-heptonate 7-phosphate <=> 3-Dehydroquinate + Orthophosphate (R03083, EC 4.2.3.4). Catalysed by 3-dehydroquinate synthase: IWA51_04770.
3. 3-Dehydroquinate <=> 3-Dehydroshikimate. 3-Dehydroquinate <=> 3-Dehydroshikimate + H2O (R03084, EC 4.2.1.10). Catalysed by 3-dehydroquinate dehydratase / shikimate dehydrogenase: IWA51_02340.
4. 3-Dehydroshikimate <=> Shikimate. Shikimate + NADP+ <=> 3-Dehydroshikimate + NADPH + H+ (R02413, EC 1.1.1.25). Catalysed by 3-dehydroquinate dehydratase / shikimate dehydrogenase: IWA51_02340.
5. Shikimate <=> Shikimate 3-phosphate. ATP + Shikimate <=> ADP + Shikimate 3-phosphate (R02412, EC 2.7.1.71). Catalysed by shikimate kinase: IWA51_00465.
6. Shikimate 3-phosphate <=> 5-O-(1-Carboxyvinyl)-3-phosphoshikimate. Phosphoenolpyruvate + Shikimate 3-phosphate <=> Orthophosphate + 5-O-(1-Carboxyvinyl)-3-phosphoshikimate (R03460, EC 2.5.1.19). Catalysed by 3-phosphoshikimate 1-carboxyvinyltransferase: aroA (IWA51_04465).
7. 5-O-(1-Carboxyvinyl)-3-phosphoshikimate <=> Chorismate. 5-O-(1-Carboxyvinyl)-3-phosphoshikimate <=> Chorismate + Orthophosphate (R01714, EC 4.2.3.5). Catalysed by chorismate synthase: aroC (IWA51_08590).

## Citrate cycle, first carbon oxidation, oxaloacetate => 2-oxoglutarate (module M00010, complete in this genome)
1. Oxaloacetate + Acetyl-CoA <=> Citrate. Citrate + CoA <=> Acetyl-CoA + H2O + Oxaloacetate (R00351, EC 2.3.3.5). Catalysed by 2-methylcitrate synthase: IWA51_03865.
2. Citrate <=> Isocitrate. Citrate <=> cis-Aconitate + H2O (R01325, EC 4.2.1.3). Catalysed by aconitate hydratase A / 2-methylisocitrate dehydratase: IWA51_05540. Then: Isocitrate <=> cis-Aconitate + H2O (R01900, EC 4.2.1.3). Catalysed by aconitate hydratase A / 2-methylisocitrate dehydratase: IWA51_05540. Alternatively: Citrate <=> Isocitrate (R01324, EC 4.2.1.3). Catalysed by aconitate hydratase A / 2-methylisocitrate dehydratase: IWA51_05540.
3. Isocitrate <=> 2-Oxoglutarate. Isocitrate + NADP+ <=> Oxalosuccinate + NADPH + H+ (R01899, EC 1.1.1.42). Catalysed by isocitrate dehydrogenase: IWA51_03345. Then: Oxalosuccinate <=> 2-Oxoglutarate + CO2 (R00268, EC 1.1.1.42). Catalysed by isocitrate dehydrogenase: IWA51_03345. Alternatively: Isocitrate + NADP+ <=> 2-Oxoglutarate + CO2 + NADPH + H+ (R00267, EC 1.1.1.42). Catalysed by isocitrate dehydrogenase: IWA51_03345.

## De novo pyrimidine biosynthesis, glutamine (+ PRPP) => UMP (module M00051, complete in this genome)
1. L-Glutamine <=> Carbamoyl phosphate. 2 ATP + L-Glutamine + HCO3- + H2O <=> 2 ADP + Orthophosphate + L-Glutamate + Carbamoyl phosphate (R00575, EC 6.3.5.5). Catalysed by carbamoyl-phosphate synthase large subunit: carB (IWA51_12475); carbamoyl-phosphate synthase small subunit: carA (IWA51_12480).
2. Carbamoyl phosphate <=> N-Carbamoyl-L-aspartate. Carbamoyl phosphate + L-Aspartate <=> Orthophosphate + N-Carbamoyl-L-aspartate (R01397, EC 2.1.3.2). Catalysed by aspartate carbamoyltransferase catalytic subunit: pyrB (IWA51_01270); aspartate carbamoyltransferase regulatory subunit: IWA51_01265.
3. N-Carbamoyl-L-aspartate <=> (S)-Dihydroorotate. (S)-Dihydroorotate + H2O <=> N-Carbamoyl-L-aspartate (R01993, EC 3.5.2.3). Catalysed by dihydroorotase: IWA51_01260.
4. (S)-Dihydroorotate <=> Orotate. (S)-Dihydroorotate + NAD+ <=> Orotate + H+ + NADH (R01869, EC 1.3.1.14). Catalysed by dihydroorotate dehydrogenase (NAD+) catalytic subunit: IWA51_08340.
5. Orotate + 5-Phospho-alpha-D-ribose 1-diphosphate <=> Orotidine 5'-phosphate. Orotidine 5'-phosphate + Diphosphate <=> Orotate + 5-Phospho-alpha-D-ribose 1-diphosphate (R01870, EC 2.4.2.10). Catalysed by orotate phosphoribosyltransferase: pyrE (IWA51_00120).
6. Orotidine 5'-phosphate <=> UMP. Orotidine 5'-phosphate <=> UMP + CO2 (R00965, EC 4.1.1.23). Catalysed by orotidine-5'-phosphate decarboxylase: pyrF (IWA51_12130).

## Ornithine biosynthesis, glutamate => ornithine (module M00028, complete in this genome)
1. L-Glutamate <=> N-Acetyl-L-glutamate. Acetyl-CoA + L-Glutamate <=> CoA + N-Acetyl-L-glutamate (R00259, EC 2.3.1.1). Catalysed by glutamate N-acetyltransferase / amino-acid N-acetyltransferase: argJ (IWA51_04325); amino-acid N-acetyltransferase: argA (IWA51_12520).
2. N-Acetyl-L-glutamate <=> N-Acetyl-L-glutamate 5-phosphate. ATP + N-Acetyl-L-glutamate <=> ADP + N-Acetyl-L-glutamate 5-phosphate (R02649, EC 2.7.2.8). Catalysed by acetylglutamate kinase: argB (IWA51_04330).
3. N-Acetyl-L-glutamate 5-phosphate <=> N-Acetyl-L-glutamate 5-semialdehyde. N-Acetyl-L-glutamate 5-semialdehyde + Orthophosphate + NADP+ <=> N-Acetyl-L-glutamate 5-phosphate + NADPH + H+ (R03443, EC 1.2.1.38). Catalysed by N-acetyl-gamma-glutamyl-phosphate reductase: IWA51_09435.
4. N-Acetyl-L-glutamate 5-semialdehyde <=> N-Acetylornithine. N-Acetylornithine + 2-Oxoglutarate <=> N-Acetyl-L-glutamate 5-semialdehyde + L-Glutamate (R02283, EC 2.6.1.11). Catalysed by acetylornithine/N-succinyldiaminopimelate aminotransferase: IWA51_04335.
5. N-Acetylornithine <=> L-Ornithine. N-Acetylornithine + L-Glutamate <=> L-Ornithine + N-Acetyl-L-glutamate (R02282, EC 2.3.1.35). Catalysed by glutamate N-acetyltransferase / amino-acid N-acetyltransferase: argJ.

## Pyrimidine ribonucleotide biosynthesis, UMP => UDP/UTP,CDP/CTP (module M00052, complete in this genome)
1. UMP <=> UDP. ATP + UMP <=> ADP + UDP (R00158, EC 2.7.4.22). Catalysed by uridylate kinase: IWA51_11160.
2. UDP <=> UTP. ATP + UDP <=> ADP + UTP (R00156, EC 2.7.4.6). Catalysed by nucleoside-diphosphate kinase: ndk (IWA51_03855).
3. UTP <=> CTP. ATP + UTP + Ammonia <=> ADP + Orthophosphate + CTP (R00571, EC 6.3.4.2). Catalysed by CTP synthase: IWA51_09260, IWA51_11605. Alternatively: ATP + UTP + L-Glutamine + H2O <=> ADP + Orthophosphate + CTP + L-Glutamate (R00573, EC 6.3.4.2). Catalysed by CTP synthase: IWA51_09260, IWA51_11605.
4. CTP <=> CDP. ATP + CDP <=> ADP + CTP (R00570, EC 2.7.4.6). Catalysed by nucleoside-diphosphate kinase: ndk.

## Pentose phosphate pathway, non-oxidative phase, fructose-6P => ribose-5P (module M00007, complete in this genome)
1. D-Fructose 6-phosphate + D-Glyceraldehyde 3-phosphate <=> D-Erythrose 4-phosphate + D-Xylulose 5-phosphate (R01067, EC 2.2.1.1). Catalysed by transketolase: tkt (IWA51_04255).
2. D-Erythrose 4-phosphate + D-Fructose 6-phosphate <=> Sedoheptulose 7-phosphate + D-Glyceraldehyde 3-phosphate. Sedoheptulose 7-phosphate + D-Glyceraldehyde 3-phosphate <=> D-Erythrose 4-phosphate + D-Fructose 6-phosphate (R08575, EC 2.2.1.2). Catalysed by transaldolase: IWA51_03770.
3. Sedoheptulose 7-phosphate + D-Glyceraldehyde 3-phosphate <=> D-Ribose 5-phosphate + D-Xylulose 5-phosphate (R01641, EC 2.2.1.1). Catalysed by transketolase: tkt.
4. D-Xylulose 5-phosphate <=> D-Ribulose 5-phosphate. D-Ribulose 5-phosphate <=> D-Xylulose 5-phosphate (R01529, EC 5.1.3.1). Catalysed by ribulose-phosphate 3-epimerase: rpe (IWA51_08010).
5. D-Ribulose 5-phosphate <=> D-Ribose 5-phosphate. D-Ribose 5-phosphate <=> D-Ribulose 5-phosphate (R01056, EC 5.3.1.6). Catalysed by ribose 5-phosphate isomerase A: rpiA (IWA51_02345).

## Coenzyme A biosynthesis, pantothenate => CoA (module M00120, complete in this genome)
1. Pantothenate <=> D-4'-Phosphopantothenate. ATP + Pantothenate <=> ADP + D-4'-Phosphopantothenate (R03018, EC 2.7.1.33). Catalysed by type III pantothenate kinase: IWA51_07715.
2. D-4'-Phosphopantothenate <=> (R)-4'-Phosphopantothenoyl-L-cysteine. CTP + D-4'-Phosphopantothenate + L-Cysteine <=> CMP + Diphosphate + (R)-4'-Phosphopantothenoyl-L-cysteine (R04231, EC 6.3.2.5). Catalysed by phosphopantothenoylcysteine decarboxylase / phosphopantothenate---cysteine ligase: coaBC (IWA51_11965).
3. (R)-4'-Phosphopantothenoyl-L-cysteine <=> Pantetheine 4'-phosphate. (R)-4'-Phosphopantothenoyl-L-cysteine <=> Pantetheine 4'-phosphate + CO2 (R03269, EC 4.1.1.36). Catalysed by phosphopantothenoylcysteine decarboxylase / phosphopantothenate---cysteine ligase: coaBC.
4. Pantetheine 4'-phosphate <=> Dephospho-CoA. ATP + Pantetheine 4'-phosphate <=> Diphosphate + Dephospho-CoA (R03035, EC 2.7.7.3). Catalysed by pantetheine-phosphate adenylyltransferase: coaD (IWA51_06405).
5. Dephospho-CoA <=> CoA. ATP + Dephospho-CoA <=> ADP + CoA (R00130, EC 2.7.1.24). Catalysed by dephospho-CoA kinase: coaE (IWA51_10155).

## Adenine ribonucleotide biosynthesis, IMP => ADP,ATP (module M00049, complete in this genome)
1. IMP <=> N6-(1,2-Dicarboxyethyl)-AMP. GTP + IMP + L-Aspartate <=> GDP + Orthophosphate + N6-(1,2-Dicarboxyethyl)-AMP (R01135, EC 6.3.4.4). Catalysed by adenylosuccinate synthase: purA (IWA51_10120).
2. N6-(1,2-Dicarboxyethyl)-AMP <=> AMP. N6-(1,2-Dicarboxyethyl)-AMP <=> Fumarate + AMP (R01083, EC 4.3.2.2). Catalysed by adenylosuccinate lyase: IWA51_02915.
3. AMP <=> ADP. ATP + AMP <=> 2 ADP (R00127, EC 2.7.4.3). Catalysed by adenylate kinase: IWA51_08950.
4. ADP <=> ATP. ATP + NDP <=> ADP + Nucleoside triphosphate (R00331, EC 2.7.4.6). Catalysed by nucleoside-diphosphate kinase: ndk.

## C1-unit interconversion, prokaryotes (module M00140, complete in this genome)
1. Tetrahydrofolate <=> 5,10-Methylenetetrahydrofolate. 5,10-Methylenetetrahydrofolate + Glycine + H2O <=> Tetrahydrofolate + L-Serine (R00945, EC 2.1.2.1). Catalysed by glycine hydroxymethyltransferase: IWA51_08855.
2. 5,10-Methylenetetrahydrofolate <=> 5,10-Methenyltetrahydrofolate. 5,10-Methylenetetrahydrofolate + NADP+ <=> 5,10-Methenyltetrahydrofolate + NADPH (R01220, EC 1.5.1.5). Catalysed by methylenetetrahydrofolate dehydrogenase (NADP+) / methenyltetrahydrofolate cyclohydrolase: folD (IWA51_08930).
3. 5,10-Methenyltetrahydrofolate <=> 10-Formyltetrahydrofolate. 5,10-Methenyltetrahydrofolate + H2O <=> 10-Formyltetrahydrofolate + H+ (R01655, EC 3.5.4.9). Catalysed by methylenetetrahydrofolate dehydrogenase (NADP+) / methenyltetrahydrofolate cyclohydrolase: folD.
4. 10-Formyltetrahydrofolate <=> Tetrahydrofolate. Tetrahydrofolate + Formate + ATP <=> ADP + Orthophosphate + 10-Formyltetrahydrofolate (R00943, EC 6.3.4.3). Catalysed by formate--tetrahydrofolate ligase: IWA51_02800.

## Galactose degradation, Leloir pathway, galactose => alpha-D-glucose-1P (module M00632, complete in this genome)
1. D-Galactose <=> alpha-D-Galactose (R10619, EC 5.1.3.3). Catalysed by aldose 1-epimerase: IWA51_06710.
2. alpha-D-Galactose <=> alpha-D-Galactose 1-phosphate. ATP + alpha-D-Galactose <=> ADP + alpha-D-Galactose 1-phosphate (R01092, EC 2.7.1.6). Catalysed by galactokinase: IWA51_05825, IWA51_09275.
3. alpha-D-Galactose 1-phosphate + UDP-glucose <=> UDP-alpha-D-galactose + D-Glucose 1-phosphate. UDP-glucose + alpha-D-Galactose 1-phosphate <=> D-Glucose 1-phosphate + UDP-alpha-D-galactose (R00955, EC 2.7.7.12). Catalysed by UDPglucose--hexose-1-phosphate uridylyltransferase: galT (IWA51_04390).
4. UDP-alpha-D-galactose <=> UDP-glucose. UDP-glucose <=> UDP-alpha-D-galactose (R00291, EC 5.1.3.2). Catalysed by UDP-glucose 4-epimerase: galE (IWA51_04440).

## Leucine biosynthesis, 2-oxoisovalerate => 2-oxoisocaproate (module M00432, complete in this genome)
1. 3-Methyl-2-oxobutanoic acid + Acetyl-CoA <=> alpha-Isopropylmalate. alpha-Isopropylmalate + CoA <=> Acetyl-CoA + 3-Methyl-2-oxobutanoic acid + H2O (R01213, EC 2.3.3.13). Catalysed by 2-isopropylmalate synthase: IWA51_02810, leuA (IWA51_04295).
2. alpha-Isopropylmalate => (2R,3S)-3-Isopropylmalate. alpha-Isopropylmalate <=> 2-Isopropylmaleate + H2O (R03968, EC 4.2.1.33). Catalysed by 3-isopropylmalate/(R)-2-methylmalate dehydratase large subunit: IWA51_07325; 3-isopropylmalate/(R)-2-methylmalate dehydratase small subunit: IWA51_07330. Then: (2R,3S)-3-Isopropylmalate <=> 2-Isopropylmaleate + H2O (R04001, EC 4.2.1.33). Catalysed by 3-isopropylmalate/(R)-2-methylmalate dehydratase large subunit: IWA51_07325; 3-isopropylmalate/(R)-2-methylmalate dehydratase small subunit: IWA51_07330.
3. (2R,3S)-3-Isopropylmalate <=> 4-Methyl-2-oxopentanoate. (2R,3S)-3-Isopropylmalate + NAD+ <=> (2S)-2-Isopropyl-3-oxosuccinate + NADH + H+ (R04426, EC 1.1.1.85). Catalysed by 3-isopropylmalate dehydrogenase: leuB (IWA51_02815). Then: 4-Methyl-2-oxopentanoate + CO2 <=> (2S)-2-Isopropyl-3-oxosuccinate (R01652). Non-enzymatic.

## dTDP-L-Rha biosynthesis, Glc-1P => dTDP-L-Rha (module M00793, complete in this genome)
1. D-Glucose 1-phosphate <=> dTDP-glucose. dTTP + D-Glucose 1-phosphate <=> Diphosphate + dTDP-glucose (R02328, EC 2.7.7.24). Catalysed by glucose-1-phosphate thymidylyltransferase: rfbA (IWA51_06575).
2. dTDP-glucose <=> dTDP-4-oxo-6-deoxy-D-glucose. dTDP-glucose <=> dTDP-4-oxo-6-deoxy-D-glucose + H2O (R06513, EC 4.2.1.46). Catalysed by dTDP-glucose 4,6-dehydratase: rfbB (IWA51_06590).
3. dTDP-4-oxo-6-deoxy-D-glucose <=> dTDP-4-dehydro-beta-L-rhamnose (R06514, EC 5.1.3.13). Catalysed by dTDP-4-dehydrorhamnose 3,5-epimerase: rfbC (IWA51_06580).
4. dTDP-4-dehydro-beta-L-rhamnose <=> dTDP-L-rhamnose. dTDP-L-rhamnose + NADP+ <=> dTDP-4-dehydro-beta-L-rhamnose + NADPH + H+ (R02777, EC 1.1.1.133). Catalysed by dTDP-4-dehydrorhamnose reductase: rfbD (IWA51_06585).

## Thiamine salvage pathway, HMP/HET => TMP (module M00899, complete in this genome)
1. 5-(2-Hydroxyethyl)-4-methylthiazole <=> 4-Methyl-5-(2-phosphooxyethyl)thiazole. ATP + 5-(2-Hydroxyethyl)-4-methylthiazole <=> ADP + 4-Methyl-5-(2-phosphooxyethyl)thiazole (R04448, EC 2.7.1.50). Catalysed by hydroxyethylthiazole kinase: thiM (IWA51_00375).
2. New starting compound: 4-Amino-5-hydroxymethyl-2-methylpyrimidine <=> 4-Amino-2-methyl-5-(phosphooxymethyl)pyrimidine. ATP + 4-Amino-5-hydroxymethyl-2-methylpyrimidine <=> ADP + 4-Amino-2-methyl-5-(phosphooxymethyl)pyrimidine (R03471, EC 2.7.1.49). Catalysed by hydroxymethylpyrimidine/phosphomethylpyrimidine kinase: thiD (IWA51_00360).
3. 4-Amino-2-methyl-5-(phosphooxymethyl)pyrimidine <=> 4-Amino-5-hydroxymethyl-2-methylpyrimidine diphosphate. ATP + 4-Amino-2-methyl-5-(phosphooxymethyl)pyrimidine <=> ADP + 4-Amino-5-hydroxymethyl-2-methylpyrimidine diphosphate (R04509, EC 2.7.4.7). Catalysed by hydroxymethylpyrimidine/phosphomethylpyrimidine kinase: thiD.
4. 4-Amino-5-hydroxymethyl-2-methylpyrimidine diphosphate + 4-Methyl-5-(2-phosphooxyethyl)thiazole <=> Thiamin monophosphate. 4-Amino-5-hydroxymethyl-2-methylpyrimidine diphosphate + 4-Methyl-5-(2-phosphooxyethyl)thiazole <=> Diphosphate + Thiamin monophosphate (R03223, EC 2.5.1.3). Catalysed by thiamine-phosphate pyrophosphorylase: thiE (IWA51_00370).

## Serine biosynthesis, glycerate-3P => serine (module M00020, complete in this genome)
1. 3-Phospho-D-glycerate <=> 3-Phosphonooxypyruvate. 3-Phospho-D-glycerate + NAD+ <=> 3-Phosphonooxypyruvate + NADH + H+ (R01513, EC 1.1.1.95). Catalysed by D-3-phosphoglycerate dehydrogenase / 2-oxoglutarate reductase: IWA51_10980.
2. 3-Phosphonooxypyruvate <=> O-Phospho-L-serine. O-Phospho-L-serine + 2-Oxoglutarate <=> 3-Phosphonooxypyruvate + L-Glutamate (R04173, EC 2.6.1.52). Catalysed by phosphoserine aminotransferase: serC (IWA51_10975).
3. O-Phospho-L-serine <=> L-Serine. O-Phospho-L-serine + H2O <=> L-Serine + Orthophosphate (R00582, EC 3.1.3.3). Catalysed by phosphoserine / homoserine phosphotransferase: thrH.

## Proline biosynthesis, glutamate => proline (module M00015, complete in this genome)
1. L-Glutamate <=> L-Glutamyl 5-phosphate. ATP + L-Glutamate <=> ADP + L-Glutamyl 5-phosphate (R00239, EC 2.7.2.11). Catalysed by glutamate 5-kinase: proB (IWA51_00290).
2. L-Glutamyl 5-phosphate <=> L-Glutamate 5-semialdehyde. L-Glutamate 5-semialdehyde + Orthophosphate + NADP+ <=> L-Glutamyl 5-phosphate + NADPH + H+ (R03313, EC 1.2.1.41). Catalysed by glutamate-5-semialdehyde dehydrogenase: IWA51_00295.
3. L-Glutamate 5-semialdehyde <=> (S)-1-Pyrroline-5-carboxylate. L-Glutamate 5-semialdehyde <=> (S)-1-Pyrroline-5-carboxylate + H2O (R03314). Non-enzymatic.
4. (S)-1-Pyrroline-5-carboxylate <=> L-Proline. L-Proline + NADP+ <=> (S)-1-Pyrroline-5-carboxylate + NADPH + H+ (R01251, EC 1.5.1.2). Catalysed by pyrroline-5-carboxylate reductase: proC (IWA51_00285).

## Arginine biosynthesis, ornithine => arginine (module M00844, complete in this genome)
1. Carbamoyl phosphate + L-Ornithine <=> L-Citrulline. Carbamoyl phosphate + L-Ornithine <=> Orthophosphate + L-Citrulline (R01398, EC 2.1.3.3). Catalysed by ornithine carbamoyltransferase: argF (IWA51_05795).
2. L-Citrulline + L-Aspartate <=> N-(L-Arginino)succinate. ATP + L-Citrulline + L-Aspartate <=> AMP + Diphosphate + N-(L-Arginino)succinate (R01954, EC 6.3.4.5). Catalysed by argininosuccinate synthase: IWA51_05180.
3. N-(L-Arginino)succinate <=> L-Arginine + Fumarate. N-(L-Arginino)succinate <=> Fumarate + L-Arginine (R01086, EC 4.3.2.1). Catalysed by argininosuccinate lyase: argH (IWA51_03165).

## Cysteine biosynthesis, serine => cysteine (module M00021, complete in this genome)
1. L-Serine <=> O-Acetyl-L-serine. L-Serine + Acetyl-CoA <=> O-Acetyl-L-serine + CoA (R00586, EC 2.3.1.30). Catalysed by serine O-acetyltransferase: IWA51_11870.
2. O-Acetyl-L-serine + Hydrogen sulfide <=> L-Cysteine. O-Acetyl-L-serine + Hydrogen sulfide <=> L-Cysteine + Acetate (R00897, EC 2.5.1.47). Catalysed by cysteine synthase: cysK (IWA51_09095).

## Polyamine biosynthesis, arginine => ornithine => putrescine (module M00134, complete in this genome)
1. L-Arginine <=> L-Ornithine. L-Arginine + H2O <=> L-Ornithine + Urea (R00551, EC 3.5.3.1). Catalysed by arginase: rocF (IWA51_00080).
2. L-Ornithine <=> Putrescine. L-Ornithine <=> Putrescine + CO2 (R00670, EC 4.1.1.17). Catalysed by ornithine decarboxylase: IWA51_11240.

## Phosphate acetyltransferase-acetate kinase pathway, acetyl-CoA => acetate (module M00579, complete in this genome)
1. Acetyl-CoA <=> Acetyl phosphate. Acetyl-CoA + Orthophosphate <=> CoA + Acetyl phosphate (R00230, EC 2.3.1.8). Catalysed by phosphate acetyltransferase: pta (IWA51_08830).
2. Acetyl phosphate <=> Acetate. ATP + Acetate <=> ADP + Acetyl phosphate (R00315, EC 2.7.2.1). Catalysed by acetate kinase: IWA51_02865.

## Glycogen degradation, glycogen => glucose-6P (module M00855, complete in this genome)
1. Starch <=> D-Glucose 1-phosphate. Starch + Orthophosphate <=> Amylose + D-Glucose 1-phosphate (R02111, EC 2.4.1.1). Catalysed by glycogen phosphorylase: IWA51_03785; 4-alpha-glucanotransferase: IWA51_02505, malQ (IWA51_05185), malQ (IWA51_10855); pullulanase: IWA51_02745, IWA51_03010.
2. D-Glucose 1-phosphate <=> D-Glucose 6-phosphate (R08639, EC 5.4.2.2). Catalysed by phosphoglucomutase: IWA51_08560, IWA51_08565.

## De novo purine biosynthesis, PRPP + glutamine => IMP (module M00048, partly present)
1. 5-Phospho-alpha-D-ribose 1-diphosphate + L-Glutamine <=> 5-Phosphoribosylamine. 5-Phosphoribosylamine + Diphosphate + L-Glutamate <=> L-Glutamine + 5-Phospho-alpha-D-ribose 1-diphosphate + H2O (R01072, EC 2.4.2.14). Catalysed by amidophosphoribosyltransferase: IWA51_01990.
2. 5-Phosphoribosylamine <=> 5'-Phosphoribosylglycinamide. ATP + 5-Phosphoribosylamine + Glycine <=> ADP + Orthophosphate + 5'-Phosphoribosylglycinamide (R04144, EC 6.3.4.13). Catalysed by phosphoribosylamine---glycine ligase: purD (IWA51_02600).
3. 5'-Phosphoribosylglycinamide <=> 5'-Phosphoribosyl-N-formylglycinamide. 10-Formyltetrahydrofolate + 5'-Phosphoribosylglycinamide <=> Tetrahydrofolate + 5'-Phosphoribosyl-N-formylglycinamide (R04325, EC 2.1.2.2). Catalysed by phosphoribosylglycinamide formyltransferase 1: purN (IWA51_02000).
4. 5'-Phosphoribosyl-N-formylglycinamide <=> 2-(Formamido)-N1-(5'-phosphoribosyl)acetamidine. ATP + 5'-Phosphoribosyl-N-formylglycinamide + L-Glutamine + H2O <=> ADP + Orthophosphate + 2-(Formamido)-N1-(5'-phosphoribosyl)acetamidine + L-Glutamate (R04463, EC 6.3.5.3). Catalysed by phosphoribosylformylglycinamidine synthase: IWA51_01695.
